iPfu, Genome-scale metabolic model of Pyrococcus furiosus Strain DSM 3638 (zhanglab/GEM-iPfu): "Aromatic amino acids metabolism, Tyrosine, Tryptophan and Phenylalanine Metabolism"
Organism: an organism or community that the file does not name
15 reactions and 14 genes.

- L-Serine (Ser-L) + Indole <=> H2O + L-Tryptophan (Trp-L) in the cytosol. Tryptophan synthase beta subunit (TrpB) (EC 4.2.1.20, 4.2.1.122), encoded by PF1706 or PF1592. PMID 24835339, 26553994, 12435500, 21090805. "two tryptophan synthase beta-subunit paralogs have been reported in Thermococcus kodakarensis (pmid:24835339)"
- 2-Oxoglutarate (Akg) + L-Tryptophan (Trp-L) <=> L-Glutamic acid (Glu-L) + Indolepyruvate in the cytosol. L-Tryptophan:2-oxoglutarate aminotransferase (AroAT) (EC 2.6.1.57), encoded by PF0121. PMID 15803651.
- 2-Oxoglutarate (Akg) + L-Phenylalanine (Phe-L) <=> L-Glutamic acid (Glu-L) + Phenylpyruvate in the cytosol. L-Phenylalanine:2-oxoglutarate aminotransferase (AroAT) (EC 2.6.1.57), encoded by PF0121. PMID 15803651.
- 2-Oxoglutarate (Akg) + L-Tyrosine (Tyr-L) <=> L-Glutamic acid (Glu-L) + 3-(4-Hydroxyphenyl)pyruvate in the cytosol. L-Tyrosine:2-oxoglutarate aminotransferase (AroAT) (EC 2.6.1.57), encoded by PF0121. PMID 15803651.
- Coenzyme A (CoA) + 2 Oxidized ferredoxin (2[4Fe-4S]) (Fdox) + 3-(4-Hydroxyphenyl)pyruvate <=> CO2 + 2 Proton (H+) + 2 Reduced ferredoxin (2[4Fe-4S]) (Fdred) + 4-Hydroxyphenylacetyl-CoA in the cytosol. 4-Hydroxyphenylpyruvate ferredoxin oxidoreductase (IOR) (EC 1.2.7.8), encoded by PF0534 and (PF0845 or PF0533). PMID 24163338.
- Coenzyme A (CoA) + 2 Oxidized ferredoxin (2[4Fe-4S]) (Fdox) + Indolepyruvate <=> CO2 + 2 Proton (H+) + 2 Reduced ferredoxin (2[4Fe-4S]) (Fdred) + S-2-(indol-3-yl)acetyl-CoA in the cytosol. 3-(indol-3-yl)pyruvate ferredoxin oxidoreductase (IOR) (EC 1.2.7.8), encoded by PF0534 and (PF0845 or PF0533). PMID 24163338.
- Coenzyme A (CoA) + 2 Oxidized ferredoxin (2[4Fe-4S]) (Fdox) + Phenylpyruvate <=> CO2 + 2 Proton (H+) + 2 Reduced ferredoxin (2[4Fe-4S]) (Fdred) + Phenylacetyl-CoA in the cytosol. Phenylpyruvate ferredoxin oxidoreductase (IOR) (EC 1.2.7.8), encoded by PF0534 and (PF0845 or PF0533). PMID 24163338.
- ADP + Phosphate + Phenylacetyl-CoA => ATP + Coenzyme A (CoA) + Phenylacetic acid in the cytosol. ADP-dependent Phenylacetate:CoA synthetase (ACS2-A, ACS5-A) (EC 6.2.1.13), encoded by PF1837 and (PF1838 or PF0532). PMID 24669200.
- Phosphate + GDP + Phenylacetyl-CoA => Coenzyme A (CoA) + GTP + Phenylacetic acid in the cytosol. GDP-dependent Phenylacetate:CoA synthetase (ACS2-G, ACS5-G) (EC 6.2.1.13), encoded by PF1787 and (PF1838 or PF0532). PMID 24669200.
- ADP + Phosphate + S-2-(indol-3-yl)acetyl-CoA => ATP + Coenzyme A (CoA) + Indole-3-acetate in the cytosol. ADP-denpendent Indolylacetate:CoA synthetase (ACS2-A, ACS4-A) (EC 6.2.1.13), encoded by PF1837 and (PF1085 or PF0532). PMID 24669200.
- Phosphate + GDP + S-2-(indol-3-yl)acetyl-CoA => Coenzyme A (CoA) + GTP + Indole-3-acetate in the cytosol. GDP-denpendent Indolylacetate:CoA synthetase (ACS2-G, ACS4-G) (EC 6.2.1.13), encoded by PF1787 and (PF1085 or PF0532). PMID 24669200.
- ADP + Phosphate + 4-Hydroxyphenylacetyl-CoA => ATP + Coenzyme A (CoA) + 4-Hydroxyphenylacetate in the cytosol. ADP-dependent (4-Hydroxyphenyl)acetate:CoA synthetase (ACS2-A, ACS5-A) (EC 6.2.1.13), encoded by PF1837 and (PF1838 or PF0532). PMID 24669200.
- Phosphate + GDP + 4-Hydroxyphenylacetyl-CoA => Coenzyme A (CoA) + GTP + 4-Hydroxyphenylacetate in the cytosol. GDP-dependent (4-Hydroxyphenyl)acetate:CoA synthetase (ACS2-G, ACS5-G) (EC 6.2.1.13), encoded by PF1787 and (PF1838 or PF0532). PMID 24669200.
- ATP + L-Tyrosine (Tyr-L) + tRNA(Tyr) <=> Diphosphate + AMP + L-Tyrosyl-tRNA(Tyr) in the cytosol. L-Tyrosine:tRNA(Tyr) ligase (AMP-forming) (EC 6.1.1.1), encoded by PF0862.
- ATP + L-Phenylalanine (Phe-L) + tRNA(Phe) <=> Diphosphate + AMP + L-Phenylalanyl-tRNA(Phe) in the cytosol. L-Phenylalanine:tRNA(Ala) ligase (AMP-forming) (EC 6.1.1.20), encoded by PF0990 and PF0989.

Genes: PF1706, PF1592, PF0121, PF0862, PF0990, PF0989, PF0534, PF0845, PF0533, PF1837, PF1838, PF0532, PF1787, PF1085